# Ribosome biogenesis in eukaryotes - Trichoderma reesei QM6a
KEGG pathway tre03008
Organism: Trichoderma reesei QM6a (Eukaryotes > Fungi > Ascomycetes > Sordariomycetes)
The steps and any description are KEGG's general ones. This genome's genes are matched to them by orthology.
Class: Genetic Information Processing > Translation

## Genes
ckb1 (TRIREDRAFT_124117): casein kinase II, beta subunit [K03115]
ckb2 (TRIREDRAFT_45841): casein kinase II, regulatory subunit [K03115]
TRIREDRAFT_5127: casein kinase II, alpha subunit [K03097; EC 2.7.11.1]
kc2a (TRIREDRAFT_79503): alpha subunit of casein kinase [K03097; EC 2.7.11.1]
TRIREDRAFT_61279: hypothetical protein [K14544]
TRIREDRAFT_58063: hypothetical protein [K14545]
TRIREDRAFT_112556: hypothetical protein [K14546]
TRIREDRAFT_122659: hypothetical protein [K14548]
TRIREDRAFT_49373: hypothetical protein [K14549]
TRIREDRAFT_57494: hypothetical protein [K14550]
TRIREDRAFT_64420: hypothetical protein [K14552]
TRIREDRAFT_55545: hypothetical protein [K14554]
TRIREDRAFT_74480: hypothetical protein [K14555]
TRIREDRAFT_120864: hypothetical protein [K14556]
TRIREDRAFT_121654: hypothetical protein [K14557]
TRIREDRAFT_5710: hypothetical protein [K14558]
TRIREDRAFT_67325: hypothetical protein [K14559]
TRIREDRAFT_81139: hypothetical protein [K14560]
TRIREDRAFT_22611: hypothetical protein [K14561]
TRIREDRAFT_66436: hypothetical protein [K14563; EC 2.1.1.-]
TRIREDRAFT_81599: hypothetical protein [K14564]
TRIREDRAFT_121801: hypothetical protein [K14565]
TRIREDRAFT_104595: hypothetical protein [K12845]
TRIREDRAFT_44449: hypothetical protein [K11131; EC 5.4.99.-]
TRIREDRAFT_124149: hypothetical protein [K11129]
TRIREDRAFT_3671: hypothetical protein [K11128]
TRIREDRAFT_106680: hypothetical protein [K11130]
TRIREDRAFT_74374: hypothetical protein [K14566]
TRIREDRAFT_71791: hypothetical protein [K14567]
TRIREDRAFT_54419: hypothetical protein [K03685; EC 3.1.26.3]
TRIREDRAFT_121955: hypothetical protein [K14568; EC 2.1.1.260]
TRIREDRAFT_103506: hypothetical protein [K14569]
TRIREDRAFT_122584: ATPase domain-containing protein [K14521; EC 2.3.1.-]
TRIREDRAFT_2716: hypothetical protein [K11108]
TRIREDRAFT_59751: hypothetical protein [K01164; EC 3.1.26.5]
TRIREDRAFT_67079: hypothetical protein [K14522; EC 3.1.26.5]
TRIREDRAFT_21278: hypothetical protein [K03538; EC 3.1.26.5]
TRIREDRAFT_62914: hypothetical protein [K03537; EC 3.1.26.5]
TRIREDRAFT_81328: hypothetical protein [K14526; EC 3.1.26.5]
TRIREDRAFT_69288: hypothetical protein [K14528; EC 3.1.26.5]
TRIREDRAFT_31559: hypothetical protein [K03539; EC 3.1.26.5]
TRIREDRAFT_111226: hypothetical protein [K14530; EC 3.1.26.5]
TRIREDRAFT_112292: hypothetical protein [K14570; EC 3.1.-.-]
TRIREDRAFT_78886: hypothetical protein [K14570; EC 3.1.-.-]
TRIREDRAFT_57613: hypothetical protein [K13288; EC 3.1.-.-]
TRIREDRAFT_124317: exoribonuclease [K12619; EC 3.1.13.-]
TRIREDRAFT_55766: hypothetical protein [K06943]
TRIREDRAFT_78377: GTP-binding protein [K14537]
TRIREDRAFT_63774: GTPase [K14538]
TRIREDRAFT_110586: hypothetical protein [K14571]
TRIREDRAFT_48301: hypothetical protein [K14573]
TRIREDRAFT_22143: hypothetical protein [K11883]
hhp1 (TRIREDRAFT_109876): casein kinase I [K14758; EC 2.7.11.1]
ran1 (TRIREDRAFT_75547): GTP-binding nuclear protein [K07936]
TRIREDRAFT_62120: hypothetical protein [K14290]
TRIREDRAFT_120081: hypothetical protein [K07562]
TRIREDRAFT_53848: hypothetical protein [K14284]
TRIREDRAFT_59836: hypothetical protein [K14285]
TRIREDRAFT_74252: translation initiation factor 6 [K03264]
TRIREDRAFT_46582: hypothetical protein [K14574]
TRIREDRAFT_78049: hypothetical protein [K14536; EC 3.6.5.-]
TRIREDRAFT_119898: GTP-binding protein, HSR-1 related [K14539; EC 3.6.1.-]
TRIREDRAFT_59232: hypothetical protein [K14575]
TRIREDRAFT_80499: hypothetical protein [K18532; EC 2.7.4.3]
TRIREDRAFT_81007: hypothetical protein [K07178; EC 2.7.11.1]
TRIREDRAFT_55803: hypothetical protein [K07179; EC 2.7.11.1]
